JX_bin_10_pep (JianfengLiu1/Biohydrogen_GEMs_iMeta): ATP-driven transport
Organism: an organism or community that the file does not name
12 reactions and 5 genes.
The model file names no subsystems; reactions are grouped by the subsystem or pathway that their identifiers have in BiGG, VMH, KEGG or MetaCyc, so a group may be only a fragment of its pathway.

- L-Arginine [extracellular space] + ATP [cytosol] + H2O [cytosol] → ADP [cytosol] + L-Arginine [cytosol] + H+ [cytosol] + Phosphate [cytosol]. L-arginine transport via ABC system (EC 3.6.3.21), encoded by JX_bin_10_GM000799 or JX_bin_10_GM001505. Rhea 29879, 29880; MetaNetX MNXR95952.
- L-Asparagine [extracellular space] + ATP [cytosol] + H2O [cytosol] → ADP [cytosol] + L-Asparagine [cytosol] + H+ [cytosol] + Phosphate [cytosol]. L-asparagine transport via ABC system, encoded by JX_bin_10_GM000799 or JX_bin_10_GM001505. MetaNetX MNXR96065.
- ATP [cytosol] + Glycine [extracellular space] + H2O [cytosol] → ADP [cytosol] + Glycine [cytosol] + H+ [cytosol] + Phosphate [cytosol]. Glycine transport via ABC system, encoded by JX_bin_10_GM000799 or JX_bin_10_GM001505. MetaNetX MNXR100367.
- ATP [cytosol] + H2O [cytosol] + L-Lysine [extracellular space] → ADP [cytosol] + H+ [cytosol] + L-Lysine [cytosol] + Phosphate [cytosol]. L-lysine transport via ABC system (EC 3.6.3.21), encoded by JX_bin_10_GM000799 or JX_bin_10_GM001505. Rhea 29887, 29888; MetaNetX MNXR101265.
- ATP [cytosol] + H2O [cytosol] + Sodium [extracellular space] → ADP [cytosol] + H+ [cytosol] + Sodium [cytosol] + Phosphate [cytosol]. NAabc, encoded by JX_bin_10_GM000397 or JX_bin_10_GM000698.
- ATP [cytosol] + H2O [cytosol] + Nitrate [extracellular space] → ADP [cytosol] + H+ [cytosol] + Nitrate [cytosol] + Phosphate [cytosol]. NO3abc, encoded by JX_bin_10_GM000703.
- ATP [cytosol] + H2O [cytosol] + L-Phenylalanine [extracellular space] → ADP [cytosol] + H+ [cytosol] + L-Phenylalanine [cytosol] + Phosphate [cytosol]. PHEabc, encoded by JX_bin_10_GM000799 or JX_bin_10_GM001505.
- ATP [cytosol] + H2O [cytosol] + L-Serine [extracellular space] → ADP [cytosol] + H+ [cytosol] + Phosphate [cytosol] + L-Serine [cytosol]. L-serine transport via ABC system, encoded by JX_bin_10_GM000799 or JX_bin_10_GM001505. MetaNetX MNXR104351.
- ATP [cytosol] + H2O [cytosol] + D-Tagaturonate [extracellular space] → ADP [cytosol] + 2 H+ [cytosol] + Phosphate [cytosol] + D-Tagaturonate [cytosol]. TAGabc, no gene assigned.
- ATP [cytosol] + H2O [cytosol] + L-Threonine [extracellular space] → ADP [cytosol] + H+ [cytosol] + Phosphate [cytosol] + L-Threonine [cytosol]. L-threonine transport via ABC system, encoded by JX_bin_10_GM000799 or JX_bin_10_GM001505. MetaNetX MNXR104849.
- ATP [cytosol] + H2O [cytosol] + L-Tryptophan [extracellular space] → ADP [cytosol] + H+ [cytosol] + Phosphate [cytosol] + L-Tryptophan [cytosol]. TRPabc, encoded by JX_bin_10_GM000799 or JX_bin_10_GM001505.
- ATP [cytosol] + H2O [cytosol] + L-Tyrosine [extracellular space] → ADP [cytosol] + H+ [cytosol] + Phosphate [cytosol] + L-Tyrosine [cytosol]. TYRabc, encoded by JX_bin_10_GM000799 or JX_bin_10_GM001505.

Genes: JX_bin_10_GM000799, JX_bin_10_GM001505, JX_bin_10_GM000397, JX_bin_10_GM000698, JX_bin_10_GM000703